One subsystem of Path2Models BMID000000140593, a genome-scale metabolic model of Pusillimonas sp. (strain T7-7): 44 reactions and 34 genes.
The model assigns no subsystems; reactions are grouped by the KEGG pathway of their KEGG reaction, so a group may be only a fragment of its pathway. Arrows are two-way because the pipeline did not curate directions.

- L-argininium(1+) + fumarate(2-) <=> (N(omega)-L-arginino)succinate(1-) in the intracellular. 2-(Nomega-L-arginino)succinate arginine-lyase (fumarate-forming) (EC 4.3.2.1), encoded by PT7_0976.
- H(+) + diphosphate(3-) + AMP + (N(omega)-L-arginino)succinate(1-) <=> L-citrulline zwitterion + ATP + L-aspartate(1-) in the intracellular. L-Citrulline:L-aspartate ligase (AMP-forming) (EC 6.3.4.5), encoded by PT7_0682.
- H2O + N-acetyl-L-citrullinate <=> L-citrulline zwitterion + acetate in the intracellular. N-acetyl-L-citrulline amidohydrolase (EC 3.5.1.16, 3.5.1.-), encoded by PT7_0152.
- H2O + N(2)-acetyl-L-ornithine zwitterion <=> L-ornithinium(1+) + acetate in the intracellular. N2-Acetyl-L-ornithine amidohydrolase (EC 3.5.1.14, 3.5.1.16), encoded by PT7_0152 or PT7_3488.
- L-ornithinium(1+) + N-acetyl-L-glutamate(2-) <=> N(2)-acetyl-L-ornithine zwitterion + L-glutamate in the intracellular. N2-Acetyl-L-ornithine:L-glutamate N-acetyltransferase (EC 2.3.1.35), encoded by PT7_3488 or PT7_0152.
- 2-oxoglutarate + N(2)-acetyl-L-ornithine zwitterion <=> 2-acetamido-5-oxopentanoate + L-glutamate in the intracellular. N2-Acetyl-L-ornithine:2-oxoglutarate aminotransferase (EC 2.6.1.11), encoded by PT7_2984.
- H(+) + N-acetyl-L-gamma-glutamyl phosphate(3-) + NADPH <=> 2-acetamido-5-oxopentanoate + NADP(+) + phosphate in the intracellular. N-acetyl-L-glutamate-5-semialdehyde:NADP+ 5-oxidoreductase (phosphrylating) (EC 1.2.1.38), encoded by PT7_3534.
- H2O + NADP(+) + L-glutamate <=> H(+) + NH4(+) + 2-oxoglutarate + NADPH in the intracellular. L-Glutamate:NADP+ oxidoreductase (deaminating) (EC 1.4.1.13, 1.4.1.2, 1.4.1.3, 1.4.1.4), encoded by PT7_2589 or PT7_1431 or PT7_3135 or PT7_3136.
- H2O + NAD(+) + L-glutamate <=> H(+) + NADH(2-) + NH4(+) + 2-oxoglutarate in the intracellular. L-glutamate:NAD+ oxidoreductase (deaminating) (EC 1.4.1.2, 1.4.1.3, 1.4.1.4), encoded by PT7_2589 or PT7_1431 or PT7_3135 or PT7_3136.
- 2-oxoglutarate + 4-hydroxy-L-glutamate(1-) <=> L-glutamate + D-4-hydroxy-2-oxoglutarate in the intracellular. L-erythro-4-hydroxyglutamate:2-oxoglutarate aminotransferase (EC 2.6.1.1, 2.6.1.23), encoded by PT7_3258.
- 4-hydroxy-L-glutamate(1-) + oxaloacetate <=> D-4-hydroxy-2-oxoglutarate + D-aspartate(1-) in the intracellular. D-Aspartate:2-oxoglutarate aminotransferase (EC 2.6.1.21), encoded by PT7_3258.
- pyruvate + glyoxylate <=> D-4-hydroxy-2-oxoglutarate in the intracellular. D-4-Hydroxy-2-oxoglutarate glyoxylate-lyase (EC 4.1.1.3, 4.1.2.14, 4.1.3.16), encoded by PT7_0393.
- H(+) + L-glutamine zwitterion + ADP + phosphate <=> NH4(+) + ATP + L-glutamate in the intracellular. L-Glutamate:ammonia ligase (ADP-forming) (EC 6.3.1.2), encoded by PT7_1194.
- 2 H2O + (S)-1-pyrroline-5-carboxylate + NAD(+) <=> H(+) + NADH(2-) + L-glutamate in the intracellular. (S)-1-pyrroline-5-carboxylate:NAD+ oxidoreductase (EC 1.5.1.-, 1.5.1.12), encoded by PT7_0706.
- 2 H2O + (S)-1-pyrroline-5-carboxylate + NADP(+) <=> H(+) + NADPH + L-glutamate in the intracellular. (S)-1-pyrroline-5-carboxylate:NADP+ oxidoreductase (EC 1.5.1.12), encoded by PT7_0706.
- H(+) + CoA + N-acetyl-L-glutamate(2-) <=> acetyl-CoA(4-) + L-glutamate in the intracellular. acetyl-CoA:L-glutamate N-acetyltransferase (EC 2.1.4.1, 2.3.1.1), encoded by PT7_0501 or PT7_3488.
- H2O + L-glutamic 5-semialdehyde zwitterion + NAD(+) <=> 2 H(+) + NADH(2-) + L-glutamate in the intracellular. L-Glutamate 5-semialdehyde:NAD+ oxidoreductase (EC 1.5.1.12), encoded by PT7_0706.
- ATP + L-glutamate <=> L-gamma-glutamyl phosphate(2-) + ADP in the intracellular. ATP:L-glutamate 5-phosphotransferase (EC 2.7.2.11), encoded by PT7_3482.
- H(+) + L-gamma-glutamyl phosphate(2-) + NADPH <=> L-glutamic 5-semialdehyde zwitterion + NADP(+) + phosphate in the intracellular. L-glutamate-5-semialdehyde:NADP+ 5-oxidoreductase (phosphorylating) (EC 1.2.1.41), encoded by PT7_1645.
- 2 H(+) + (S)-1-pyrroline-5-carboxylate + NADPH <=> L-proline + NADP(+) in the intracellular. L-Proline:NADP+ 5-oxidoreductase (EC 1.5.1.2), encoded by PT7_1177 or PT7_0706.
- H(+) + H(+) + NADPH + 1-pyrroline-3-hydroxy-5-carboxylate <=> NADP(+) + trans-4-hydroxy-L-proline zwitterion in the intracellular. trans-4-Hydroxy-L-proline:NADP+ 5-oxidoreductase (EC 1.5.1.12, 1.5.1.2), encoded by PT7_1177.
- H(+) + H(+) + NADH(2-) + 1-pyrroline-3-hydroxy-5-carboxylate <=> NAD(+) + trans-4-hydroxy-L-proline zwitterion in the intracellular. trans-4-Hydroxy-L-proline:NAD+ 5-oxidoreductase (EC 1.5.1.12, 1.5.1.2), encoded by PT7_1177.
- H(+) + FADH2 + 1-pyrroline-3-hydroxy-5-carboxylate <=> trans-4-hydroxy-L-proline zwitterion + FAD in the intracellular. trans-4-Hydroxy-L-proline:(acceptor) oxidoreductase (EC 1.5.-.-, 1.5.1.12, 1.5.99.8), encoded by PT7_1177.
- H(+) + H(+) + NADH(2-) + (S)-1-pyrroline-5-carboxylate <=> L-proline + NAD(+) in the intracellular. L-Proline:NAD+ 5-oxidoreductase (EC 1.5.1.2, 1.5.99.8), encoded by PT7_1177 or PT7_0706.
- 2 H2O + NAD(+) + 1-pyrroline-3-hydroxy-5-carboxylate <=> H(+) + NADH(2-) + 4-hydroxy-L-glutamate(1-) in the intracellular. L-1-Pyrroline-3-hydroxy-5-carboxylate:NAD+ oxidoreductase (EC 1.5.1.-, 1.5.1.12), encoded by PT7_0706.
- 2 H2O + NADP(+) + 1-pyrroline-3-hydroxy-5-carboxylate <=> H(+) + 4-hydroxy-L-glutamate(1-) + NADPH in the intracellular. L-1-Pyrroline-3-hydroxy-5-carboxylate:NADP+ oxidoreductase (EC 1.5.1.12), encoded by PT7_0706.
- H2O + L-4-hydroxyglutamate semialdehyde + NAD(+) <=> 2 H(+) + NADH(2-) + 4-hydroxy-L-glutamate(1-) in the intracellular. L-erythro-4-Hydroxyglutamate:NAD+ oxidoreductase (EC 1.5.1.12, 1.5.99.8), encoded by PT7_0706.
- H(+) + H(+) + NADH(2-) + 4-(L-gamma-glutamylamino)butanoate <=> gamma-glutamyl-gamma-aminobutyraldehyde + H2O + NAD(+) in the intracellular. R07417 (EC 1.2.1.-), encoded by PT7_0371.
- 2 H(+) + 4-(L-gamma-glutamylamino)butanoate + NADPH <=> gamma-glutamyl-gamma-aminobutyraldehyde + H2O + NADP(+) in the intracellular. R07418 (EC 1.2.1.-), encoded by PT7_0371.
- H2O + 4-ammoniobutanal + NADP(+) <=> 2 H(+) + 4-aminobutanoate + NADPH in the intracellular. 4-Aminobutyraldehyde:NAD+ oxidoreductase (EC 1.2.1.3), encoded by PT7_1581 or PT7_1592 or PT7_1603 or PT7_2456.
- H2O + 4-ammoniobutanal + NAD(+) <=> 2 H(+) + NADH(2-) + 4-aminobutanoate in the intracellular. 4-aminobutanal:NAD+ 1-oxidoreductase (EC 1.2.1.-, 1.2.1.19, 1.2.1.3), encoded by PT7_1581 or PT7_1592 or PT7_1603 or PT7_2456.
- 2 H(+) + NADH(2-) + 4-acetamidobutanoate <=> 4-acetamidobutanal + H2O + NAD(+) in the intracellular. N4-Acetylaminobutanal:NAD+ oxidoreductase (EC 1.2.1.3), encoded by PT7_1581 or PT7_1592 or PT7_1603 or PT7_2456.
- H(+) + AH2 + (S)-1-pyrroline-5-carboxylate <=> L-proline + an oxidized electron acceptor in the intracellular. L-proline:(acceptor) oxidoreductase (EC 1.5.99.8), encoded by PT7_0706 or PT7_1177.
- H2O + a peptide <=> L-proline + a peptide in the intracellular. R00135 (EC 3.4.11.5), encoded by PT7_2176.
- H2O + L-glutamine zwitterion <=> NH4(+) + L-glutamate in the intracellular. L-Glutamine amidohydrolase (EC 1.4.1.13, 1.4.7.1, 3.5.1.2, 3.5.1.38, 4.3.3.6, 6.3.5.4, 6.3.5.5), encoded by PT7_1194.
- H2O + 4-guanidiniumylbutanamide(1+) <=> 4-guanidinobutanoic acid zwitterion + NH4(+) in the intracellular. 4-Guanidinobutanamide amidohydrolase (EC 3.5.1.4), encoded by PT7_0611.
- H(+) + creatinine + H2O <=> NH4(+) + N-methylhydantoin in the intracellular. Creatinine iminohydrolase (EC 3.5.4.1, 3.5.4.21), encoded by PT7_1960.
- 2 H(+) + N-carbamoylsarcosinate + ADP + phosphate <=> N-methylhydantoin + 2 H2O + ATP in the intracellular. N-Methylimidazolidine-2,4-dione amidohydrolase (ATP-hydrolysing) (EC 3.5.2.14), encoded by PT7_2294 or PT7_2295 or PT7_2736 or PT7_2737.
- ATP + N-acetyl-L-glutamate(2-) <=> N-acetyl-L-gamma-glutamyl phosphate(3-) + ADP in the intracellular. ATP:N-acetyl-L-glutamate 5-phosphotransferase (EC 2.7.2.8), encoded by PT7_3331.
- H(+) + L-argininium(1+) <=> CO(2) + agmatinium(2+) in the intracellular. L-arginine carboxy-lyase (agmatine-forming) (EC 4.1.1.19), encoded by PT7_2157.
- H(+) + carboxyspermidine <=> spermidine(3+) + CO(2) in the intracellular. carboxyspermidine carboxy-lyase (spermidine-forming) (EC 4.1.1.-, 4.1.1.96), encoded by PT7_0645.
- H(+) + carboxynorspermidine <=> CO(2) + bis(3-azaniumylpropyl)azanium in the intracellular. carboxynorspermidine carboxy-lyase (norspermidine-forming) (EC 4.1.1.-, 4.1.1.96), encoded by PT7_0645.
- H(+) + spermidine(3+) + 5'-S-methyl-5'-thioadenosine <=> putrescine + S-adenosylmethioninaminium in the intracellular. S-adenosylmethioninamine:putrescine 3-aminopropyltransferase (EC 2.5.1.16), encoded by PT7_1151.
- H(+) + 5'-S-methyl-5'-thioadenosine + spermine(4+) <=> spermidine(3+) + S-adenosylmethioninaminium in the intracellular. S-adenosylmethioninamine:spermidine 3-aminopropyltransferase (EC 2.5.1.16, 2.5.1.22), encoded by PT7_1151.

Subsystem: Arginine and proline metabolism